Pathway: RNA degradation - Spirosoma sp. SC4-14
KEGG pathway spio03018
Organism: Spirosoma sp. SC4-14 (Prokaryotes > Bacteria > Bacteroidota > Spirosoma)
Derived from the reference map by orthology, which does not show that the pathway is active here.
Only part of this genome's gene assignments is listed here.
Class: Genetic Information Processing > Folding, sorting and degradation

The correct processing, quality control and turnover of cellular RNA molecules are critical to many aspects in the expression of genetic information. In eukaryotes, two major pathways of mRNA decay exist and both pathways are initiated by poly(A) shortening of the mRNA. In the 5' to 3' pathway, this is followed by decapping which then permits the 5' to 3' exonucleolytic degradation of transcripts. In the 3' to 5' pathway, the exosome, a large multisubunit complex, plays a key role. The exosome exists in archaeal cells, too. In bacteria, endoribonuclease E, a key enzyme involved in RNA decay and processing, organizes a protein complex called degradosome. RNase E or R interacts with the phosphate-dependent exoribonuclease polynucleotide phosphorylase, DEAD-box helicases, and additional factors in the RNA-degrading complex.

Genes
* pfkA (WBJ53_24405): 6-phosphofructokinase 1 [K00850; EC 2.7.1.11]
* ppk1 (WBJ53_19490): polyphosphate kinase [K00937; EC 2.7.4.1]
* ppk1 (WBJ53_25745): polyphosphate kinase [K00937; EC 2.7.4.1]
* pnp (WBJ53_15700): polyribonucleotide nucleotidyltransferase [K00962; EC 2.7.7.8]
* rho (WBJ53_14245): transcription termination factor Rho [K03628]
* dnaK (WBJ53_15935): molecular chaperone DnaK [K04043]
* groL (WBJ53_13315): chaperonin GroEL [K04077; EC 5.6.1.7]
